# Metabolic pathways - Pseudomonas graminis (part 7 of 9)
KEGG pathway pgg01100
Organism: Pseudomonas graminis (Prokaryotes > Bacteria > other Gammaproteobacteria > Pseudomonas)
Projected from a reference pathway through KEGG orthologs, so not all of it need apply to this organism.

[Further reactions]
L-erythro-4-Hydroxyglutamate <=> L-1-Pyrroline-3-hydroxy-5-carboxylate. L-1-Pyrroline-3-hydroxy-5-carboxylate + NADP+ + 2 H2O <=> L-erythro-4-Hydroxyglutamate + NADPH + H+ (R04445, EC 1.2.1.88). Catalysed by RHH-type transcriptional regulator, proline utilization regulon repressor / proline dehydrogenase / delta 1-pyrroline-5-carboxylate dehydrogenase: FX982_01938.
L-erythro-4-Hydroxyglutamate <=> L-4-Hydroxyglutamate semialdehyde. L-erythro-4-Hydroxyglutamate + NADH + H+ <=> L-4-Hydroxyglutamate semialdehyde + NAD+ + H2O (R05051, EC 1.2.1.88). Catalysed by RHH-type transcriptional regulator, proline utilization regulon repressor / proline dehydrogenase / delta 1-pyrroline-5-carboxylate dehydrogenase: FX982_01938.
Glyoxylate <=> Glycolate. Glycolate + Acceptor <=> Glyoxylate + Reduced acceptor (R00476, EC 1.1.99.14). Catalysed by glycolate dehydrogenase FAD-linked subunit: FX982_03241; glycolate dehydrogenase FAD-binding subunit: FX982_03240; glycolate dehydrogenase iron-sulfur subunit: FX982_03239.
L-Serine + Glyoxylate <=> Glycine + Hydroxypyruvate. L-Serine + Pyruvate <=> Hydroxypyruvate + L-Alanine (R00585, EC 2.6.1.51). Catalysed by alanine-glyoxylate transaminase / serine-glyoxylate transaminase / serine-pyruvate transaminase: FX982_00259.
Pyridoxine <=> Pyridoxine phosphate. ATP + Pyridoxine <=> ADP + Pyridoxine phosphate (R01909, EC 2.7.1.35). Catalysed by pyridoxine kinase: FX982_01549.
Hydroxypyruvate <=> 2-Hydroxy-3-oxopropanoate (R01394, EC 5.3.1.22). Catalysed by hydroxypyruvate isomerase: FX982_03851.
Glycine <=> L-Threonine. L-Threonine <=> Glycine + Acetaldehyde (R00751, EC 4.1.2.48). Catalysed by threonine aldolase: FX982_01184, FX982_02805.
Oxaloacetate <=> Pyruvate. Oxaloacetate <=> Pyruvate + CO2 (R00217, EC 4.1.1.112). Catalysed by oxaloacetate decarboxylase: FX982_04278.
Acetate <=> Acetyl adenylate. ATP + Acetate <=> Diphosphate + Acetyl adenylate (R00316, EC 6.2.1.1). Catalysed by acetyl-CoA synthetase: FX982_02788.
Acetyl adenylate <=> Acetyl-CoA. Acetyl adenylate + CoA <=> AMP + Acetyl-CoA (R00236, EC 6.2.1.1). Catalysed by acetyl-CoA synthetase: FX982_02788.
Acetaldehyde <=> Acetate. Acetaldehyde + NAD+ + H2O <=> Acetate + NADH + H+ (R00710, EC 1.2.1.3). Catalysed by aldehyde dehydrogenase (NAD+): FX982_04884.
Acetaldehyde <=> Acetate. Acetaldehyde + NADP+ + H2O <=> Acetate + NADPH + H+ (R00711, EC 1.2.1.-). Catalysed by aldehyde dehydrogenase: FX982_00957.
Methylphosphonate <=> alpha-D-Ribose 1-methylphosphonate 5-triphosphate. ATP + Methylphosphonate <=> alpha-D-Ribose 1-methylphosphonate 5-triphosphate + Adenine (R10185, EC 2.7.8.37). Catalysed by alpha-D-ribose 1-methylphosphonate 5-triphosphate synthase subunit PhnL: FX982_04225; alpha-D-ribose 1-methylphosphonate 5-triphosphate synthase subunit PhnI: FX982_04228; alpha-D-ribose 1-methylphosphonate 5-triphosphate synthase subunit PhnH: FX982_04229; alpha-D-ribose 1-methylphosphonate 5-triphosphate synthase subunit PhnG: FX982_04230.
alpha-D-Ribose 1-methylphosphonate 5-triphosphate <=> alpha-D-Ribose 1-methylphosphonate 5-phosphate. alpha-D-Ribose 1-methylphosphonate 5-triphosphate + H2O <=> alpha-D-Ribose 1-methylphosphonate 5-phosphate + Diphosphate (R10186, EC 3.6.1.63). Catalysed by alpha-D-ribose 1-methylphosphonate 5-triphosphate diphosphatase: FX982_04224.
alpha-D-Ribose 1-methylphosphonate 5-phosphate <=> alpha-D-Ribose 1,2-cyclic phosphate 5-phosphate. alpha-D-Ribose 1-methylphosphonate 5-phosphate + S-Adenosyl-L-methionine + Reduced acceptor <=> alpha-D-Ribose 1,2-cyclic phosphate 5-phosphate + Methane + L-Methionine + 5'-Deoxyadenosine + Acceptor (R10204, EC 4.7.1.1). Catalysed by alpha-D-ribose 1-methylphosphonate 5-phosphate C-P lyase: FX982_04227.
alpha-D-Ribose 1,2-cyclic phosphate 5-phosphate <=> D-Ribose 1,5-bisphosphate. alpha-D-Ribose 1,2-cyclic phosphate 5-phosphate + H2O <=> D-Ribose 1,5-bisphosphate (R10205, EC 3.1.4.55). Catalysed by phosphoribosyl 1,2-cyclic phosphate phosphodiesterase: FX982_04222.
D-Ribose 1,5-bisphosphate <=> 5-Phospho-alpha-D-ribose 1-diphosphate. D-Ribose 1,5-bisphosphate + ATP <=> 5-Phospho-alpha-D-ribose 1-diphosphate + ADP (R06836, EC 2.7.4.23). Catalysed by ribose 1,5-bisphosphokinase: FX982_04223.
Pyruvate <=> Acetyl-CoA. Pyruvate + CoA + NAD+ <=> Acetyl-CoA + CO2 + NADH + H+ (R00209, EC 1.2.1.104). Catalysed by pyruvate dehydrogenase E1 component: FX982_01965, FX982_03932; dihydrolipoyl dehydrogenase: FX982_01534, FX982_03510; pyruvate dehydrogenase E2 component (dihydrolipoyllysine-residue acetyltransferase): FX982_01964.
Pyruvate <=> (R)-Lactate. (R)-Lactate + Acceptor <=> Pyruvate + Reduced acceptor (R00297, EC 1.1.99.6). Catalysed by D-lactate dehydrogenase: FX982_02214.
Pyruvate <=> (R)-Lactate. (R)-Lactate + NAD+ <=> Pyruvate + NADH + H+ (R00704, EC 1.1.1.28). Catalysed by D-lactate dehydrogenase: FX982_00201.
Pyruvate <=> L-Cysteine. L-Cysteine + H2O <=> Hydrogen sulfide + Pyruvate + Ammonia (R00782, EC 4.4.1.13). Catalysed by cysteine-S-conjugate beta-lyase: FX982_03115; cysteine-S-conjugate beta-lyase: FX982_04019.
L-Cystine <=> Thiocysteine. L-Cystine + H2O <=> Pyruvate + Ammonia + Thiocysteine (R02408, EC 4.4.1.13). Catalysed by cysteine-S-conjugate beta-lyase: FX982_03115; cysteine-S-conjugate beta-lyase: FX982_04019.
L-Cysteate <=> 3-Sulfopyruvate. L-Cysteate + 2-Oxoglutarate <=> 3-Sulfopyruvate + L-Glutamate (R02433, EC 2.6.1.1). Catalysed by aspartate aminotransferase: FX982_03110; aspartate aminotransferase: FX982_02783.
D-Alanine <=> D-Alanyl-D-alanine. ATP + 2 D-Alanine <=> ADP + Orthophosphate + D-Alanyl-D-alanine (R01150, EC 6.3.2.4). Catalysed by D-alanine-D-alanine ligase: FX982_00396, FX982_00569.
Pyruvate <=> Mercaptopyruvate. Mercaptopyruvate + Thioredoxin <=> Hydrogen sulfide + Pyruvate + Thioredoxin disulfide (R03105, EC 2.8.1.2). Catalysed by thiosulfate/3-mercaptopyruvate sulfurtransferase: FX982_01295, FX982_02008.
D-Cysteine <=> Pyruvate. D-Cysteine + H2O <=> Hydrogen sulfide + Ammonia + Pyruvate (R01874, EC 4.4.1.15). Catalysed by D-cysteine desulfhydrase: FX982_01328.
Pyruvate <=> Acetate. Pyruvate + Ubiquinone + H2O <=> Acetate + Ubiquinol + CO2 (R03145, EC 1.2.5.1). Catalysed by pyruvate dehydrogenase (quinone): FX982_04243.
3-Sulfinylpyruvate <=> 3-Sulfino-L-alanine. 3-Sulfino-L-alanine + 2-Oxoglutarate <=> 3-Sulfinylpyruvate + L-Glutamate (R02619, EC 2.6.1.1). Catalysed by aspartate aminotransferase: FX982_03110; aspartate aminotransferase: FX982_02783.
L-Cysteine + [Enzyme]-cysteine <=> [Enzyme]-S-sulfanylcysteine. [Enzyme]-cysteine + L-Cysteine <=> [Enzyme]-S-sulfanylcysteine + L-Alanine (R07460, EC 2.8.1.7). Catalysed by cysteine desulfurase: FX982_02450, FX982_04097.
Mercaptopyruvate <=> L-Cysteine. L-Cysteine + 2-Oxoglutarate <=> Mercaptopyruvate + Glutamate (R00896, EC 2.6.1.1). Catalysed by aspartate aminotransferase: FX982_03110; aspartate aminotransferase: FX982_02783.
Phosphoenolpyruvate <=> Pyruvate. Nucleoside triphosphate + Pyruvate <=> NDP + Phosphoenolpyruvate (R02320, EC 2.7.1.40). Catalysed by pyruvate kinase: FX982_00510.
Oxaloacetate <=> L-Aspartate. L-Aspartate + H2O + Oxygen <=> Oxaloacetate + Ammonia + Hydrogen peroxide (R00357, EC 1.4.3.16). Catalysed by L-aspartate oxidase: FX982_00432.
Glycine <=> N,N-Dimethylglycine. 2 S-Adenosyl-L-methionine + Glycine <=> 2 S-Adenosyl-L-homocysteine + N,N-Dimethylglycine (R10060, EC 2.1.1.156). Catalysed by glycine/sarcosine N-methyltransferase: FX982_02907.
Glyoxylate <=> Glycolate. Glycolate + NAD+ <=> Glyoxylate + NADH + H+ (R00717, EC 1.1.1.29). Catalysed by glycerate dehydrogenase: FX982_00760.
2-Oxoglutarate <=> Succinyl-CoA. 2-Oxoglutarate + CoA + NAD+ <=> Succinyl-CoA + CO2 + NADH + H+ (R08549, EC 1.2.1.105). Catalysed by 2-oxoglutarate dehydrogenase E1 component: FX982_03508; dihydrolipoyl dehydrogenase: FX982_01534, FX982_03510; 2-oxoglutarate dehydrogenase E2 component (dihydrolipoamide succinyltransferase): FX982_03509.
D-Glutamate <=> D-Glutamine. D-Glutamine + H2O <=> D-Glutamate + Ammonia (R01579, EC 3.5.1.2). Catalysed by glutaminase: FX982_02921.
(3S)-Citramalyl-CoA <=> Itaconyl-CoA. (3S)-Citramalyl-CoA <=> Itaconyl-CoA + H2O (R02491, EC 4.2.1.56). Catalysed by itaconyl-CoA hydratase / mesaconyl-C4 CoA hydratase: FX982_03217.
(3S)-Citramalyl-CoA <=> (S)-2-Methylmalate. Succinyl-CoA + (S)-2-Methylmalate <=> Succinate + (3S)-Citramalyl-CoA (R03154, EC 2.8.3.22). Catalysed by itaconate CoA-transferase: FX982_03220.
5'-Methylthioadenosine <=> 5'-S-Methyl-5'-thioinosine. 5'-Methylthioadenosine + H2O <=> 5'-S-Methyl-5'-thioinosine + Ammonia (R09660, EC 3.5.4.31). Catalysed by 5-methylthioadenosine/S-adenosylhomocysteine deaminase: FX982_00144.
5'-S-Methyl-5'-thioinosine <=> S-Methyl-5-thio-D-ribose 1-phosphate. 5'-S-Methyl-5'-thioinosine + Orthophosphate <=> Hypoxanthine + S-Methyl-5-thio-D-ribose 1-phosphate (R09668, EC 2.4.2.44). Catalysed by 5'-methylthioinosine phosphorylase: FX982_04572.
2-Methylpropanoyl-CoA <=> 2-Methylprop-2-enoyl-CoA. 2-Methylpropanoyl-CoA + Acceptor <=> 2-Methylprop-2-enoyl-CoA + Reduced acceptor (R02661, EC 1.3.8.7). Catalysed by acyl-CoA dehydrogenase: FX982_03218, FX982_04041.
2-Methylprop-2-enoyl-CoA <=> (S)-3-Hydroxyisobutyryl-CoA. 2-Methylprop-2-enoyl-CoA + H2O <=> (S)-3-Hydroxyisobutyryl-CoA (R04224, EC 4.2.1.17). Catalysed by enoyl-CoA hydratase: FX982_04073; 3-hydroxyacyl-CoA dehydrogenase / enoyl-CoA hydratase / 3-hydroxybutyryl-CoA epimerase: FX982_03181; 3-hydroxyacyl-CoA dehydrogenase / enoyl-CoA hydratase / 3-hydroxybutyryl-CoA epimerase / enoyl-CoA isomerase: FX982_04582.
(S)-3-Hydroxyisobutyrate <=> (S)-Methylmalonate semialdehyde. (S)-3-Hydroxyisobutyrate + NAD+ <=> (S)-Methylmalonate semialdehyde + NADH + H+ (R05066, EC 1.1.1.31). Catalysed by 3-hydroxyisobutyrate dehydrogenase: FX982_02331.
(S)-Methylmalonate semialdehyde <=> Propanoyl-CoA. (S)-Methylmalonate semialdehyde + CoA + NAD+ <=> Propanoyl-CoA + CO2 + NADH + H+ (R00935, EC 1.2.1.27). Catalysed by malonate-semialdehyde dehydrogenase (acetylating) / methylmalonate-semialdehyde dehydrogenase: FX982_02315, FX982_02330, FX982_02933.
(S)-Methylmalonate semialdehyde <=> Methylmalonate. (S)-Methylmalonate semialdehyde + NAD+ + H2O <=> Methylmalonate + NADH + H+ (R03869, EC 1.2.1.3). Catalysed by aldehyde dehydrogenase (NAD+): FX982_04884.
(S)-Methylmalonate semialdehyde <=> L-3-Aminoisobutanoate. L-Alanine + (S)-Methylmalonate semialdehyde <=> Pyruvate + L-3-Aminoisobutanoate (R04187, EC 2.6.1.18). Catalysed by beta-alanine--pyruvate transaminase: FX982_02314.
(S)-Methylmalonate semialdehyde <=> L-3-Aminoisobutanoate. L-3-Aminoisobutanoate + 2-Oxoglutarate <=> (S)-Methylmalonate semialdehyde + L-Glutamate (R04188, EC 2.6.1.22). Catalysed by 4-aminobutyrate aminotransferase / (S)-3-amino-2-methylpropionate transaminase / 5-aminovalerate transaminase: FX982_04859.
D-Phenylalanine <=> Phenylpyruvate. D-Phenylalanine + H2O + Quinone <=> Phenylpyruvate + Ammonia + Hydroquinone (R01374, EC 1.4.5.1). Catalysed by D-amino-acid dehydrogenase: FX982_01632.
Phenylpyruvate <=> 2-Hydroxyphenylacetate. Phenylpyruvate + Oxygen <=> 2-Hydroxyphenylacetate + CO2 (R01372, EC 1.13.11.27). Catalysed by 4-hydroxyphenylpyruvate dioxygenase: FX982_03244.
2-Phenylacetamide <=> Phenylacetic acid. 2-Phenylacetamide + H2O <=> Phenylacetic acid + Ammonia (R02540, EC 3.5.1.4). Catalysed by amidase: FX982_04620.
3-Fumarylpyruvate <=> Fumarate + Pyruvate. 3-Fumarylpyruvate + H2O <=> Fumarate + Pyruvate (R01085, EC 3.7.1.20). Catalysed by fumarylpyruvate hydrolase: FX982_02186, FX982_02964.
L-Phenylalanine <=> N-Acetyl-L-phenylalanine. Acetyl-CoA + L-Phenylalanine <=> CoA + N-Acetyl-L-phenylalanine (R00693, EC 2.3.1.53). Catalysed by L-phenylalanine/L-methionine N-acetyltransferase: FX982_02849.
L-Phenylalanine <=> 2-Phenylacetamide. L-Phenylalanine + Oxygen <=> 2-Phenylacetamide + CO2 (R00698, EC 1.11.1.21). Catalysed by catalase-peroxidase: FX982_04613.
L-Phenylalanine <=> L-Tyrosine. Tetrahydrobiopterin + L-Phenylalanine + Oxygen <=> Dihydrobiopterin + L-Tyrosine + H2O (R01795, EC 1.14.16.1). Catalysed by phenylalanine-4-hydroxylase: FX982_02785.
Mandelonitrile <=> Prunasin. Prunasin + H2O <=> Mandelonitrile + D-Glucose (R02558, EC 3.2.1.21). Catalysed by beta-glucosidase: FX982_00468, FX982_03633, FX982_03997.
Prunasin <=> Amygdalin. Prunasin + D-Glucose <=> Amygdalin + H2O (R02985, EC 3.2.1.21). Catalysed by beta-glucosidase: FX982_00468, FX982_03633, FX982_03997.
Quercetin <=> Isoquercitrin. Isoquercitrin + H2O <=> Quercetin + beta-D-Glucose (R13065, EC 3.2.1.21). Catalysed by beta-glucosidase: FX982_00468, FX982_03633, FX982_03997.
4-Coumaryl alcohol <=> p-Hydroxyphenyl lignin (R04007, EC 1.11.1.21). Catalysed by catalase-peroxidase: FX982_04613.
Coniferyl alcohol <=> Guaiacyl lignin (R02596, EC 1.11.1.21). Catalysed by catalase-peroxidase: FX982_04613.
Sinapyl alcohol <=> Syringyl lignin (R03919, EC 1.11.1.21). Catalysed by catalase-peroxidase: FX982_04613.
Itaconate <=> Itaconyl-CoA. ATP + Itaconate + CoA <=> ADP + Orthophosphate + Itaconyl-CoA (R02404, EC 6.2.1.5). Catalysed by succinyl-CoA synthetase alpha subunit: FX982_03512; succinyl-CoA synthetase beta subunit: FX982_03511.
Itaconate <=> Itaconyl-CoA. Succinyl-CoA + Itaconate <=> Succinate + Itaconyl-CoA (R02407, EC 2.8.3.-). Catalysed by itaconate CoA-transferase: FX982_03220.
2-Deoxy-5-keto-D-gluconic acid 6-phosphate <=> 2-Deoxy-5-keto-D-gluconic acid. 2-Deoxy-5-keto-D-gluconic acid + ATP <=> 2-Deoxy-5-keto-D-gluconic acid 6-phosphate + ADP (R05661, EC 2.7.1.92). Catalysed by 5-dehydro-2-deoxygluconokinase: FX982_02930.
D-Ribulose 5-phosphate <=> D-Ribulose. ATP + D-Ribulose <=> ADP + D-Ribulose 5-phosphate (R01526, EC 2.7.1.16). Catalysed by ribulokinase: FX982_02260.
GTP <=> GMP. GTP + H2O <=> GMP + Diphosphate (R00426, EC 3.6.1.9). Catalysed by nucleoside triphosphate diphosphatase: FX982_00193.
GTP <=> Guanosine 3'-diphosphate 5'-triphosphate. ATP + GTP <=> AMP + Guanosine 3'-diphosphate 5'-triphosphate (R00429, EC 2.7.6.5). Catalysed by GTP pyrophosphokinase: FX982_00194; GTP diphosphokinase / guanosine-3',5'-bis(diphosphate) 3'-diphosphatase: FX982_01605.
Guanosine 3'-diphosphate 5'-triphosphate <=> Guanosine 3',5'-bis(diphosphate). Guanosine 3'-diphosphate 5'-triphosphate + H2O <=> Guanosine 3',5'-bis(diphosphate) + Orthophosphate (R03409, EC 3.6.1.11, 3.6.1.40). Catalysed by exopolyphosphatase / guanosine-5'-triphosphate,3'-diphosphate pyrophosphatase: FX982_01681.
Guanosine 3',5'-bis(diphosphate) <=> GDP. Guanosine 3',5'-bis(diphosphate) + H2O <=> GDP + Diphosphate (R00336, EC 3.1.7.2). Catalysed by GTP diphosphokinase / guanosine-3',5'-bis(diphosphate) 3'-diphosphatase: FX982_01605.
GDP <=> GTP. GTP + Pyruvate <=> GDP + Phosphoenolpyruvate (R00430, EC 2.7.1.40). Catalysed by pyruvate kinase: FX982_00510.
GTP <=> 3',5'-Cyclic GMP. GTP <=> 3',5'-Cyclic GMP + Diphosphate (R00434, EC 4.6.1.1). Catalysed by adenylate cyclase, class 1: FX982_01659.
Guanine <=> GMP. GMP + Diphosphate <=> Guanine + 5-Phospho-alpha-D-ribose 1-diphosphate (R01229, EC 2.4.2.22, 2.4.2.8). Catalysed by hypoxanthine phosphoribosyltransferase: FX982_00777; xanthine phosphoribosyltransferase: FX982_01640.
Xanthine <=> Xanthosine 5'-phosphate. Xanthosine 5'-phosphate + Diphosphate <=> Xanthine + 5-Phospho-alpha-D-ribose 1-diphosphate (R02142, EC 2.4.2.22, 2.4.2.8). Catalysed by hypoxanthine phosphoribosyltransferase: FX982_00777; xanthine phosphoribosyltransferase: FX982_01640.
Xanthosine 5'-phosphate <=> Xanthosine. Xanthosine 5'-phosphate + H2O <=> Xanthosine + Orthophosphate (R02719, EC 3.1.3.5). Catalysed by 5'-nucleotidase: FX982_04505; 5'/3'-nucleotidase: FX982_02585.
Xanthosine <=> Xanthine. Xanthosine + Orthophosphate <=> Xanthine + alpha-D-Ribose 1-phosphate (R02297, EC 2.4.2.1). Catalysed by purine/pyrimidine-nucleoside phosphorylase: FX982_02955.
dGTP <=> dGMP. dGTP + H2O <=> dGMP + Diphosphate (R01855, EC 3.6.1.-). Catalysed by XTP/dITP diphosphohydrolase: FX982_01276.
dGTP <=> Deoxyguanosine. dGTP + H2O <=> Deoxyguanosine + Triphosphate (R01856, EC 3.1.5.1). Catalysed by dGTPase: FX982_03366.
Deoxyguanosine <=> dGMP. dGMP + H2O <=> Deoxyguanosine + Orthophosphate (R01968, EC 3.1.3.5). Catalysed by 5'-nucleotidase: FX982_04505; 5'/3'-nucleotidase: FX982_02585.
Dihydrofolate <=> Folate. Dihydrofolate + NAD+ <=> Folate + NADH + H+ (R02235, EC 1.5.1.3). Catalysed by dihydrofolate reductase: FX982_01311.
Folate <=> Tetrahydrofolate. Tetrahydrofolate + 2 NAD+ <=> Folate + 2 NADH + 2 H+ (R00937, EC 1.5.1.3). Catalysed by dihydrofolate reductase: FX982_01311.
Tetrahydrofolate <=> 10-Formyltetrahydrofolate. 10-Formyltetrahydrofolate + H2O <=> Formate + Tetrahydrofolate (R00944, EC 3.5.1.10). Catalysed by formyltetrahydrofolate deformylase: FX982_00499, FX982_01174.
Folinic acid <=> 5,10-Methenyltetrahydrofolate. ATP + Folinic acid + H+ <=> ADP + Orthophosphate + 5,10-Methenyltetrahydrofolate (R02301, EC 6.3.3.2). Catalysed by 5-formyltetrahydrofolate cyclo-ligase: FX982_01703.
Tetrahydrofolate <=> 10-Formyltetrahydrofolate. L-Methionyl-tRNA + 10-Formyltetrahydrofolate <=> Tetrahydrofolate + N-Formylmethionyl-tRNA (R03940, EC 2.1.2.9). Catalysed by methionyl-tRNA formyltransferase: FX982_01477.
Tetrahydrofolate <=> 5,10-Methenyltetrahydrofolate. 5'-Phosphoribosylglycinamide + 5,10-Methenyltetrahydrofolate + H2O <=> 5'-Phosphoribosyl-N-formylglycinamide + Tetrahydrofolate (R04326, EC 2.1.2.2). Catalysed by phosphoribosylglycinamide formyltransferase 1: FX982_00189.
Folate <=> Tetrahydrofolate. Tetrahydrofolate + 2 NADP+ <=> Folate + 2 NADPH + 2 H+ (R00940, EC 1.5.1.3). Catalysed by dihydrofolate reductase: FX982_01311.
Dihydrofolate <=> Folate. Dihydrofolate + NADP+ <=> Folate + NADPH + H+ (R02236, EC 1.5.1.3). Catalysed by dihydrofolate reductase: FX982_01311.
Thiosulfate <=> Sulfite. Thiosulfate + Cyanide ion <=> Sulfite + Thiocyanate (R01931, EC 2.8.1.1). Catalysed by thiosulfate/3-mercaptopyruvate sulfurtransferase: FX982_01295, FX982_02008; thiosulfate sulfurtransferase: FX982_01108.
P1,P4-Bis(5'-adenosyl)tetraphosphate <=> ADP. P1,P4-Bis(5'-adenosyl)tetraphosphate + H2O <=> 2 ADP (R00125, EC 3.6.1.41). Catalysed by bis(5'-nucleosyl)-tetraphosphatase (symmetrical): FX982_01107.
AMP <=> Adenine. AMP + H2O <=> Adenine + D-Ribose 5-phosphate (R00182, EC 3.2.2.4). Catalysed by AMP nucleosidase: FX982_00911; pyrimidine/purine-5'-nucleotide nucleosidase: FX982_04449.
Adenosine <=> Adenine. Adenosine + Orthophosphate <=> Adenine + alpha-D-Ribose 1-phosphate (R01561, EC 2.4.2.1). Catalysed by purine-nucleoside/S-methyl-5'-thioadenosine phosphorylase / adenosine deaminase: FX982_02173; purine/pyrimidine-nucleoside phosphorylase: FX982_02955.
AMP <=> Adenine. AMP + Diphosphate <=> Adenine + 5-Phospho-alpha-D-ribose 1-diphosphate (R00190, EC 2.4.2.7). Catalysed by adenine phosphoribosyltransferase: FX982_04715.
ATP <=> AMP. ATP + H2O <=> AMP + Diphosphate (R00087, EC 3.6.1.9). Catalysed by nucleoside triphosphate diphosphatase: FX982_00193.
ATP <=> 3',5'-Cyclic AMP. ATP <=> 3',5'-Cyclic AMP + Diphosphate (R00089, EC 4.6.1.1). Catalysed by adenylate cyclase, class 1: FX982_01659.
3',5'-Cyclic AMP <=> AMP. 3',5'-Cyclic AMP + H2O <=> AMP (R00191, EC 3.1.4.53). Catalysed by 3',5'-cyclic-AMP phosphodiesterase: FX982_01997, FX982_03896, FX982_03903.
dATP <=> dADP. dATP + Pyruvate <=> dADP + Phosphoenolpyruvate (R01138, EC 2.7.1.40). Catalysed by pyruvate kinase: FX982_00510.
dADP <=> dAMP. ATP + dAMP <=> ADP + dADP (R01547, EC 2.7.4.3). Catalysed by adenylate kinase: FX982_02530.
dAMP <=> Deoxyadenosine. dAMP + H2O <=> Deoxyadenosine + Orthophosphate (R02088, EC 3.1.3.5). Catalysed by 5'-nucleotidase: FX982_04505; 5'/3'-nucleotidase: FX982_02585.
Methanesulfonic acid <=> Sulfite. Methanesulfonic acid + Reduced FMN + Oxygen <=> FMN + Sulfite + H2O + Formaldehyde (R10206, EC 1.14.14.34, 1.14.14.5). Catalysed by FMN reductase: FX982_02974; alkanesulfonate monooxygenase: FX982_00051, FX982_04687.
L-Methionine <=> L-Methionine S-oxide. L-Methionine + Thioredoxin disulfide + H2O <=> L-Methionine S-oxide + Thioredoxin (R02025, EC 1.8.4.14). Catalysed by L-methionine (R)-S-oxide reductase: FX982_00069.
Cob(I)yrinate a,c diamide <=> Adenosyl cobyrinate a,c diamide. Cob(I)yrinate a,c diamide + ATP <=> Adenosyl cobyrinate a,c diamide + Triphosphate (R05220, EC 2.5.1.17). Catalysed by cob(I)alamin adenosyltransferase: FX982_00559; cob(I)alamin adenosyltransferase: FX982_00181.
1-(5'-Phosphoribosyl)-5-amino-4-imidazolecarboxamide <=> 5-Amino-4-imidazolecarboxyamide. 1-(5'-Phosphoribosyl)-5-amino-4-imidazolecarboxamide + Diphosphate <=> 5-Amino-4-imidazolecarboxyamide + 5-Phospho-alpha-D-ribose 1-diphosphate (R04378, EC 2.4.2.7). Catalysed by adenine phosphoribosyltransferase: FX982_04715.
Hypoxanthine <=> Adenine. Adenine + H2O <=> Hypoxanthine + Ammonia (R01244, EC 3.5.4.2). Catalysed by adenine deaminase: FX982_02306.
IMP <=> Hypoxanthine. IMP + Diphosphate <=> Hypoxanthine + 5-Phospho-alpha-D-ribose 1-diphosphate (R01132, EC 2.4.2.8). Catalysed by hypoxanthine phosphoribosyltransferase: FX982_00777.
Dimethylallyl diphosphate <=> tRNA containing 6-isopentenyladenosine. Dimethylallyl diphosphate + tRNA adenine <=> Diphosphate + tRNA containing 6-isopentenyladenosine (R01122, EC 2.5.1.75). Catalysed by tRNA dimethylallyltransferase: FX982_02020.
3-Methyl-2-oxobutanoic acid <=> L-Valine. L-Valine + Pyruvate <=> 3-Methyl-2-oxobutanoic acid + L-Alanine (R01215, EC 2.6.1.66). Catalysed by alanine-synthesizing transaminase: FX982_00074.
3-Methyl-2-oxobutanoic acid <=> L-Valine. L-Valine + H2O + NAD+ <=> 3-Methyl-2-oxobutanoic acid + Ammonia + NADH + H+ (R01434, EC 1.4.1.9). Catalysed by leucine dehydrogenase: FX982_00719.
(S)-3-Methyl-2-oxopentanoic acid <=> L-Isoleucine. L-Isoleucine + NAD+ + H2O <=> (S)-3-Methyl-2-oxopentanoic acid + Ammonia + NADH + H+ (R02196, EC 1.4.1.9). Catalysed by leucine dehydrogenase: FX982_00719.
alpha-D-Glucose <=> D-Fructose (R00878, EC 5.3.1.5). Catalysed by xylose isomerase: FX982_04468.
D-Fructose <=> D-Fructose 6-phosphate. ATP + D-Fructose <=> ADP + D-Fructose 6-phosphate (R00760, EC 2.7.1.4). Catalysed by fructokinase: FX982_04387.
D-Fructose 1-phosphate <=> Glycerone phosphate. D-Fructose 1-phosphate <=> Glycerone phosphate + D-Glyceraldehyde (R02568, EC 4.1.2.13). Catalysed by fructose-bisphosphate aldolase, class II: FX982_01206.
D-Fructose 1-phosphate <=> D-Fructose 1,6-bisphosphate. ATP + D-Fructose 1-phosphate <=> ADP + D-Fructose 1,6-bisphosphate (R13203, EC 2.7.1.56). Catalysed by 1-phosphofructokinase: FX982_02379.
D-Fructose <=> D-Fructose 1-phosphate. Protein N(pi)-phospho-L-histidine + D-Fructose <=> Protein histidine + D-Fructose 1-phosphate (R03232, EC 2.7.1.202). Catalysed by fructose PTS system EIIBC or EIIC component: FX982_02380.
alpha-D-Glucose <=> beta-D-Glucose (R01602, EC 5.1.3.3). Catalysed by aldose 1-epimerase: FX982_04570.
beta-D-Glucose <=> beta-D-Glucose 6-phosphate. ATP + beta-D-Glucose <=> ADP + beta-D-Glucose 6-phosphate (R01600, EC 2.7.1.2). Catalysed by glucokinase: FX982_00641.
CTP <=> CMP. CTP + H2O <=> CMP + Diphosphate (R00515, EC 3.6.1.9, 3.6.1.-). Catalysed by nucleoside triphosphate diphosphatase: FX982_00193; nucleoside triphosphate pyrophosphatase: FX982_02391.
CMP <=> Cytosine. CMP + H2O <=> Cytosine + D-Ribose 5-phosphate (R00510, EC 3.2.2.10). Catalysed by pyrimidine/purine-5'-nucleotide nucleosidase: FX982_04449.
CMP <=> Cytidine. CMP + H2O <=> Cytidine + Orthophosphate (R00511, EC 3.1.3.5). Catalysed by 5'-nucleotidase: FX982_04505; 5'/3'-nucleotidase: FX982_02585.
Uracil <=> Cytosine. Cytosine + H2O <=> Uracil + Ammonia (R00974, EC 3.5.4.1). Catalysed by cytosine/creatinine deaminase: FX982_00277.
Cytidine <=> Cytosine. Cytidine + Orthophosphate <=> Cytosine + alpha-D-Ribose 1-phosphate (R02296, EC 2.4.2.2). Catalysed by purine/pyrimidine-nucleoside phosphorylase: FX982_02955.
CDP <=> CMP. ATP + CMP <=> ADP + CDP (R00512, EC 2.7.4.25). Catalysed by CMP/dCMP kinase: FX982_00137.
dCTP <=> dUTP. dCTP + H2O <=> dUTP + Ammonia (R02325, EC 3.5.4.13). Catalysed by dCTP deaminase: FX982_00355.
dUDP <=> dUMP. ATP + dUMP <=> ADP + dUDP (R02098, EC 2.7.4.9). Catalysed by dTMP kinase: FX982_00021.
L-Serine <=> Dehydroalanine. L-Serine <=> Dehydroalanine + H2O (R00590, EC 4.3.1.17). Catalysed by L-serine dehydratase: FX982_00653, FX982_01958.
L-Serine <=> 5,10-Methylenetetrahydromethanopterin. L-Serine + 5,6,7,8-Tetrahydromethanopterin <=> 5,10-Methylenetetrahydromethanopterin + Glycine + H2O (R09099, EC 2.1.2.1). Catalysed by glycine hydroxymethyltransferase: FX982_00257, FX982_01179, FX982_02299.
D-Glycerate <=> 2-Hydroxy-3-oxopropanoate. D-Glycerate + NAD+ <=> 2-Hydroxy-3-oxopropanoate + NADH + H+ (R01745, EC 1.1.1.60). Catalysed by 2-hydroxy-3-oxopropionate reductase: FX982_03850.
D-Glycerate <=> 2-Hydroxy-3-oxopropanoate. D-Glycerate + NADP+ <=> 2-Hydroxy-3-oxopropanoate + NADPH + H+ (R01747, EC 1.1.1.60). Catalysed by 2-hydroxy-3-oxopropionate reductase: FX982_03850.
N-Acetyl-D-glucosamine <=> N-Acetyl-alpha-D-glucosamine 1-phosphate. N-Acetyl-D-glucosamine + ATP <=> N-Acetyl-alpha-D-glucosamine 1-phosphate + ADP (R08968, EC 2.7.1.162, 2.7.1.-). Catalysed by N-acetylmuramate 1-kinase: FX982_01101.
Chitobiose <=> N-Acetyl-D-glucosamine. Chitobiose + H2O <=> 2 N-Acetyl-D-glucosamine (R00022, EC 3.2.1.52). Catalysed by beta-N-acetylhexosaminidase: FX982_04427, FX982_04573.
Uroporphyrinogen I <=> Coproporphyrinogen I. Uroporphyrinogen I <=> Coproporphyrinogen I + 4 CO2 (R04972, EC 4.1.1.37). Catalysed by uroporphyrinogen decarboxylase: FX982_01903.
Protoporphyrin <=> Magnesium protoporphyrin. ATP + Protoporphyrin + Magnesium cation + H2O <=> ADP + Orthophosphate + Magnesium protoporphyrin + 2 H+ (R03877, EC 6.6.1.1). Catalysed by magnesium chelatase subunit I: FX982_04326.
Heme <=> Heme O. Heme + H2O + trans,trans-Farnesyl diphosphate <=> Heme O + Diphosphate (R07411, EC 2.5.1.141). Catalysed by heme o synthase: FX982_02426.
Hydroxyproline <=> L-1-Pyrroline-3-hydroxy-5-carboxylate. Hydroxyproline + NAD+ <=> L-1-Pyrroline-3-hydroxy-5-carboxylate + NADH + H+ (R03291, EC 1.5.1.2). Catalysed by pyrroline-5-carboxylate reductase: FX982_01271.
Hydroxyproline <=> L-1-Pyrroline-3-hydroxy-5-carboxylate. Hydroxyproline + NADP+ <=> L-1-Pyrroline-3-hydroxy-5-carboxylate + NADPH + H+ (R03293, EC 1.5.1.2). Catalysed by pyrroline-5-carboxylate reductase: FX982_01271.
alpha-D-Ribose 1-phosphate <=> D-Ribose 5-phosphate (R01057, EC 5.4.2.2). Catalysed by phosphoglucomutase: FX982_03685; phosphomannomutase / phosphoglucomutase: FX982_00133, FX982_01616.
UMP <=> UTP. UTP + H2O <=> UMP + Diphosphate (R00662, EC 3.6.1.9, 3.6.1.-). Catalysed by nucleoside triphosphate diphosphatase: FX982_00193; nucleoside triphosphate pyrophosphatase: FX982_02391; UTP pyrophosphatase: FX982_01942.
UMP <=> Uridine. UMP + H2O <=> Uridine + Orthophosphate (R00963, EC 3.1.3.5). Catalysed by 5'-nucleotidase: FX982_04505; 5'/3'-nucleotidase: FX982_02585.
UMP <=> Uracil. UMP + Diphosphate <=> Uracil + 5-Phospho-alpha-D-ribose 1-diphosphate (R00966, EC 2.4.2.9). Catalysed by uracil phosphoribosyltransferase: FX982_00778; pyrimidine operon attenuation protein / uracil phosphoribosyltransferase: FX982_01264.
UMP <=> Uracil. UMP + H2O <=> Uracil + D-Ribose 5-phosphate (R12955, EC 3.2.2.10). Catalysed by pyrimidine/purine-5'-nucleotide nucleosidase: FX982_04449.
Riboflavin <=> FMN. FMN + H2O <=> Riboflavin + Orthophosphate (R00548, EC 3.1.3.102). Catalysed by FMN hydrolase / 5-amino-6-(5-phospho-D-ribitylamino)uracil phosphatase: FX982_01652.
Thiamin diphosphate <=> Thiamin monophosphate. Thiamin diphosphate + H2O <=> Thiamin monophosphate + Orthophosphate (R00615, EC 3.6.1.-). Catalysed by ribosome biogenesis GTPase / thiamine phosphate phosphatase: FX982_02012.
Thiamin diphosphate <=> Thiamin triphosphate. Thiamin diphosphate + ADP <=> Thiamin triphosphate + AMP (R11319, EC 2.7.4.3). Catalysed by adenylate kinase: FX982_02530.
Inositol 1-phosphate <=> myo-Inositol. Inositol 1-phosphate + H2O <=> myo-Inositol + Orthophosphate (R01185, EC 3.1.3.25). Catalysed by myo-inositol-1(or 4)-monophosphatase: FX982_02446.
myo-Inositol <=> 2,4,6/3,5-Pentahydroxycyclohexanone. myo-Inositol + NAD+ <=> 2,4,6/3,5-Pentahydroxycyclohexanone + NADH + H+ (R01183, EC 1.1.1.18). Catalysed by myo-inositol 2-dehydrogenase / D-chiro-inositol 1-dehydrogenase: FX982_03705.
2,4,6/3,5-Pentahydroxycyclohexanone <=> 3D-3,5/4-Trihydroxycyclohexane-1,2-dione. 2,4,6/3,5-Pentahydroxycyclohexanone <=> 3D-3,5/4-Trihydroxycyclohexane-1,2-dione + H2O (R02782, EC 4.2.1.44). Catalysed by inosose dehydratase: FX982_02931.
3D-3,5/4-Trihydroxycyclohexane-1,2-dione <=> 5-Deoxy-D-glucuronate. 3D-3,5/4-Trihydroxycyclohexane-1,2-dione + H2O <=> 5-Deoxy-D-glucuronate (R08603, EC 3.7.1.22). Catalysed by 3D-(3,5/4)-trihydroxycyclohexane-1,2-dione acylhydrolase (decyclizing): FX982_02934.
5-Deoxy-D-glucuronate <=> 2-Deoxy-5-keto-D-gluconic acid (R08503, EC 5.3.1.30). Catalysed by 5-deoxy-glucuronate isomerase: FX982_02932.
Triacylated phosphatidyl-myo-inositol dimannoside <=> Triacylated phosphatidyl-myo-inositol trimannoside. GDP-D-mannose + Triacylated phosphatidyl-myo-inositol dimannoside <=> GDP + Triacylated phosphatidyl-myo-inositol trimannoside (R11994, EC 2.4.1.-). Catalysed by alpha-1,6-mannosyltransferase: FX982_00495.
